One subsystem of Path2Models BMID000000142234, a genome-scale metabolic model of Mannheimia haemolytica M42548: 18 reactions and 19 genes.
The model assigns no subsystems; reactions are grouped by the KEGG pathway of their KEGG reaction, so a group may be only a fragment of its pathway. Arrows are two-way because the pipeline did not curate directions.

1. alpha-D-Glucose 6-phosphate ketol-isomerase, EC 5.3.1.9
   beta-D-fructofuranose 6-phosphate(2-) ⇌ alpha-D-glucose 6-phosphate(2-)  (intracellular)
   Genes: MHH_c26850
   KEGG R02740

2. Sucrose 6-phosphate fructohydrolase, EC 3.2.1.26, 3.2.1.-
   H2O + Sucrose 6-phosphate ⇌ beta-D-fructofuranose + alpha-D-glucose 6-phosphate(2-)  (intracellular)
   Genes: MHH_c09630
   KEGG R03921

3. ATP:D-fructose 6-phosphotransferase, EC 2.7.1.1, 2.7.1.4
   H(+) + ADP + beta-D-fructofuranose 6-phosphate(2-) ⇌ beta-D-fructofuranose + ATP  (intracellular)
   Genes: MHH_c09620
   KEGG R00760, R00867

4. sucrose alpha-glucohydrolase, EC 3.2.1.20, 3.2.1.21, 3.2.1.22, 3.2.1.26, 3.2.1.48
   sucrose + H2O ⇌ beta-D-fructofuranose + alpha-D-glucose  (intracellular)
   Genes: MHH_c09630
   KEGG R00802, R06088

5. maltose glucohydrolase, EC 3.2.1.20
   maltose + H2O ⇌ 2 alpha-D-glucose  (intracellular)
   Genes: MHH_c12420 or MHH_c27940
   KEGG R00028, R06084

6. D-Glucose-1-phosphate:D-glucose-1-phosphate 6-phosphotransferase, EC 2.7.1.41
   alpha-D-glucose 1,6-bisphosphate(4-) + alpha-D-glucose ⇌ 2 alpha-D-glucose 1-phosphate(2-)  (intracellular)
   Genes: MHH_c26400 or MHH_c26410
   KEGG R00960

7. UTP:alpha-D-glucose-1-phosphate uridylyltransferase, EC 2.7.7.9
   H(+) + diphosphate(3-) + UDP-D-glucose(2-) ⇌ H(+) + UTP (3-) + alpha-D-glucose 1-phosphate(2-)  (intracellular)
   Genes: MHH_c19140
   KEGG R00289

8. UDP-glucose glucophosphohydrolase, EC 3.6.1.45, 3.6.1.8, 3.6.1.9
   H2O + UDP-D-glucose(2-) ⇌ 2 H(+) + UMP(2-) + alpha-D-glucose 1-phosphate(2-)  (intracellular)
   Genes: MHH_c20030 or MHH_c20040
   KEGG R00287

9. ATP:alpha-D-glucose-1-phosphate adenylyltransferase, EC 2.7.7.27
   H(+) + ATP + alpha-D-glucose 1-phosphate(2-) ⇌ diphosphate(3-) + ADP-D-glucose  (intracellular)
   Genes: MHH_c16290
   KEGG R00948

10. ADP-glucose:1,4-alpha-D-glucan 4-alpha-D-glucosyltransferase, EC 2.4.1.21
   linear maltodextrin + ADP ⇌ ADP-D-glucose + linear maltodextrin  (intracellular)
   Genes: MHH_c16300
   KEGG R02421, R06049

11. 1,4-alpha-D-Glucan:1,4-alpha-D-glucan 6-alpha-D-(1,4-alpha-D-glucano)-transferase, EC 2.4.1.18
   linear maltodextrin ⇌ starch  (intracellular)
   Genes: MHH_c16270
   KEGG R02110, R06186

12. 1,4-alpha-D-Glucan glucanohydrolase, EC 3.2.1.1
   starch ⇌ starch + H2O  (intracellular)
   Genes: MHH_c27910
   KEGG R02108, R06209

13. 1,4-alpha-D-Glucan:orthophosphate alpha-D-glucosyltransferase, EC 2.4.1.1
   linear maltodextrin + alpha-D-glucose 1-phosphate(2-) ⇌ starch + phosphate  (intracellular)
   Genes: MHH_c16320 or MHH_c27930
   KEGG R02111, R06185

14. R09995
   alpha,alpha-trehalose ⇌ starch  (intracellular)
   Genes: MHH_c16280
   KEGG R09995

15. 1,4-alpha-D-Glucan:1,4-alpha-D-glucan 4-alpha-D-glycosyltransferase, EC 2.4.1.25
   maltose ⇌ D-glucopyranose + linear maltodextrin  (intracellular)
   Genes: MHH_c12420 or MHH_c27940
   KEGG R05196, R06069

16. R02780, EC 2.7.1.69
   2 H(+) + alpha,alpha-trehalose 6-phosphate(2-) + Protein histidine ⇌ alpha,alpha-trehalose + Protein N(pi)-phospho-L-histidine  (intracellular)
   Genes: MHH_c09600
   KEGG R02780, R06229

17. Protein-N(pai)-phosphohistidine:sugar N(pai)-phosphotransferase, EC 2.7.1.69
   2 H(+) + maltose 6'-phosphate(2-) + Protein histidine ⇌ maltose + Protein N(pi)-phospho-L-histidine  (intracellular)
   Genes: MHH_c09600
   KEGG R04111, R06236

18. D-xylose xylohydrolase, EC 3.2.1.37
   H2O + 1,4-beta-D-Xylan ⇌ D-xylose + 1,4-beta-D-Xylan  (intracellular)
   Genes: MHH_c05520
   KEGG R01433, R06203

Genes: MHH_c26850, MHH_c19140, MHH_c09620, MHH_c20030, MHH_c20040, MHH_c05520, MHH_c09630, MHH_c16290, MHH_c16270, MHH_c27910, MHH_c16320, MHH_c27930, MHH_c12420, MHH_c27940, MHH_c16300, MHH_c09600, MHH_c16280, MHH_c26400, MHH_c26410

Subsystem: Starch and sucrose metabolism